AGORA2 Clostridium hathewayi WAL 18680: Vitamin B2 metabolism
Organism: Clostridium hathewayi WAL 18680
6 reactions and 13 genes.

1. diaminohydroxyphosphoribosylaminopyrimidine deaminase (DHPPDA), EC 3.5.4.26
   2,5-Diamino-6-hydroxy-4-(5-phosphoribosylamino)-pyrimidine + H2O + H+ -> 5-Amino-6-(5-phosphoribosylamino)uracil + Ammonium  (cytosol)
   Genes: HMPREF9473_RS16310
   MetaNetX MNXR82287

2. GTP diphosphokinase (GTPDPK), EC 2.7.6.5
   ATP + GTP -> AMP + Guanosine 3-diphosphate 5-triphosphate + H+  (cytosol)
   Genes: HMPREF9473_RS23920 or HMPREF9473_RS02205 or (WP_006782392.1 or HMPREF9473_RS21835 or HMPREF9473_RS14615)
   MetaNetX MNXR69192

3. 5-Nucleotidase (dTMP) (NTD5_a), EC 3.1.3.35, 3.1.3.5, 3.1.3.89
   H2O + NMN -> phosphate + N-Ribosylnicotinamide  (cytosol)
   Genes: HMPREF9473_RS22885 or HMPREF9473_RS05000
   MetaNetX MNXR15016

4. Riboflavin Kinase (RBFK), EC 2.7.1.26
   ATP + Riboflavin -> ADP + FMN + H+  (cytosol)
   Genes: HMPREF9473_RS17825 and HMPREF9473_RS17825
   KEGG R00549; MetaNetX MNXR103429

5. FMN Adenylyltransferase (FMNAT), EC 2.7.7.2
   ATP + FMN + H+ -> FAD + Diphosphate  (cytosol)
   Genes: HMPREF9473_RS17825 and HMPREF9473_RS17825
   Rhea 17240; KEGG R00161; MetaNetX MNXR95501

6. FMN reductase (FMNRx), EC 1.5.1.29
   FMN + H+ + NADH -> Reduced FMN + NAD+  (cytosol)
   Genes: WP_006781966.1 or WP_006782686.1 or WP_006781177.1 or WP_006779936.1
   MetaNetX MNXR69003

Genes: HMPREF9473_RS16310, HMPREF9473_RS17825, WP_006781966.1, WP_006782686.1, WP_006781177.1, WP_006779936.1, HMPREF9473_RS23920, HMPREF9473_RS02205, WP_006782392.1, HMPREF9473_RS21835, HMPREF9473_RS14615, HMPREF9473_RS22885, HMPREF9473_RS05000